Cardiolipin Biosynthesis CL(i-12:0/i-20:0/a-25:0/i-24:0) (SMP0053753, PW054661)

Organism: Homo sapiens
Category: Disease

Summary:
Cardiolipin (CL) is an important component of the inner mitochondrial membrane where it constitutes about 20% of the total lipid composition. It is essential for the optimal function of numerous enzymes that are involved in mitochondrial energy metabolism. (Wikipedia) Cardiolipin biosynthesis occurs mainly in the mitochondria, but there also exists an alternative synthesis route for CDP-diacylglycerol that takes place in the endoplasmic reticulum. This second route may supplement this pathway. All membrane-localized enzymes are coloured dark green in the image. First, dihydroxyacetone phosphate (or glycerone phosphate) from glycolysis is used by the cytosolic enzyme glycerol-3-phosphate dehydrogenase [NAD(+)] to synthesize sn-glycerol 3-phosphate. Second, the mitochondrial outer membrane enzyme glycerol-3-phosphate acyltransferase esterifies an acyl-group to the sn-1 position of sn-glycerol 3-phosphate to form 1-acyl-sn-glycerol 3-phosphate (lysophosphatidic acid or LPA). Third, the enzyme 1-acyl-sn-glycerol-3-phosphate acyltransferase converts LPA into phosphatidic acid (PA or 1,2-diacyl-sn-glycerol 3-phosphate) by esterifying an acyl-group to the sn-2 position of the glycerol backbone. PA is then transferred to the inner mitochondrial membrane to continue cardiolipin synthesis. Fourth, magnesium-dependent phosphatidate cytidylyltransferase catalyzes the conversion of PA into CDP-diacylglycerol. Fifth, CDP-diacylglycerol--glycerol-3-phosphate 3-phosphatidyltransferase synthesizes phosphatidylglycerophosphate (PGP). Sixth, phosphatidylglycerophosphatase and protein-tyrosine phosphatase dephosphorylates PGP to form phosphatidylglycerol (PG). Last, cardiolipin synthase catalyzes the synthesis of cardiolipin by transferring a phosphatidyl group from a second CDP-diacylglycerol to PG. It requires a divalent metal cation cofactor. Newly synthesized cardiolipins undergo remodeling, a process carried out by the enzyme tafazzin. A mutated tafazzin gene disrupts this post-synthetic remodeling and causes Barth syndrome (BTHS), an X-linked human disease (PMID: 16973164). BTHS patients seem to lack acyl specificity and consequently, many potential cardiolipin species can exist (PMID: 16226238).

Steps:
1. NADH + Dihydroxyacetone phosphate + Hydrogen Ion => NAD + Glycerol 3-phosphate; catalysed by Glycerol-3-phosphate dehydrogenase [NAD(+)], cytoplasmic (GPD1)
2. Isododecanoyl-CoA + Glycerol 3-phosphate => Coenzyme A + LPA(i-12:0/0:0); catalysed by Glycerol-3-phosphate acyltransferase 1, mitochondrial (GPAM)
3. LPA(i-12:0/0:0) + Isoeicosanoyl-CoA => Coenzyme A + PA(i-12:0/i-20:0); catalysed by 1-acyl-sn-glycerol-3-phosphate acyltransferase epsilon (AGPAT5)
4. Cytidine triphosphate + PA(i-12:0/i-20:0) => CDP-DG(i-12:0/i-20:0) + Pyrophosphate; catalysed by Phosphatidate cytidylyltransferase 2 (CDS2); EC 2.7.7.41
5. CDP-DG(i-12:0/i-20:0) + Glycerol 3-phosphate => Cytidine monophosphate + PGP(i-12:0/i-20:0); catalysed by CDP-diacylglycerol--glycerol-3-phosphate 3-phosphatidyltransferase, mitochondrial (PGS1); EC 2.7.8.5
6. Water + PGP(i-12:0/i-20:0) => Phosphate + PG(i-12:0/i-20:0); catalysed by Phosphatidylglycerophosphatase and protein-tyrosine phosphatase 1 (PTPMT1)
7. CDP-DG(a-25:0/i-24:0) + PG(i-12:0/i-20:0) => Cytidine monophosphate + CL(i-12:0/i-20:0/a-25:0/i-24:0); catalysed by Cardiolipin synthase (CRLS1)

Linked pathways:
Glycolysis via Dihydroxyacetone phosphate

Proteins:
Phosphatidate cytidylyltransferase 2 (CDS2, O95674); Cardiolipin synthase (CRLS1, Q9UJA2); CDP-diacylglycerol--glycerol-3-phosphate 3-phosphatidyltransferase, mitochondrial (PGS1, Q32NB8); Glycerol-3-phosphate acyltransferase 1, mitochondrial (GPAM, Q9HCL2); Glycerol-3-phosphate dehydrogenase [NAD(+)], cytoplasmic (GPD1, P21695); Phosphatidylglycerophosphatase and protein-tyrosine phosphatase 1 (PTPMT1, Q8WUK0); 1-acyl-sn-glycerol-3-phosphate acyltransferase epsilon (AGPAT5, Q9NUQ2)

Metabolites:
CDP-DG(a-25:0/i-24:0); CDP-DG(i-12:0/i-20:0); CL(i-12:0/i-20:0/a-25:0/i-24:0); Coenzyme A; Cytidine monophosphate; Cytidine triphosphate; Dihydroxyacetone phosphate; Glycerol 3-phosphate; Hydrogen Ion; Isododecanoyl-CoA; Isoeicosanoyl-CoA; LPA(i-12:0/0:0); NAD; NADH; PA(i-12:0/i-20:0); PG(i-12:0/i-20:0); PGP(i-12:0/i-20:0); Phosphate; Pyrophosphate; Water

References:
PMID 16678169, PMID 21173190, PMID 22409430, PMID 18238778, PMID 16460752, PMID 24549054, PMID 7772607, PMID 14702039, PMID 17974005